SRR9222458.asm1 (Gibbons-Lab/2021_microbiome_course_data): Starch and sucrose metabolism
Organism: an organism or community that the file does not name
13 reactions and 13 genes.
The model file names no subsystems; reactions are grouped by the subsystem or pathway that their identifiers have in BiGG, VMH, KEGG or MetaCyc, so a group may be only a fragment of its pathway.

1. 6PHBG_2
   Cellobiose 6 phosphate C12H21O14P + H2O → D-Glucose 6-phosphate + D-Glucose + 2 H+  (cytosol)
   Genes: k141_6_34 or k141_99_40

2. Beta-fructofuranosidase
   H2O + Alpha,alpha'-Trehalose 6-phosphate ⇌ D-Fructose + D-Glucose 6-phosphate  (cytosol)
   Genes: k141_6_34

3. Maltose 6  phosphate glucosidase, EC 3.2.1.122
   H2O + Maltose 6'-phosphate ⇌ D-Glucose 6-phosphate + D-Glucose  (cytosol)
   Genes: k141_6_34 or k141_99_40

4. Beta-glucosidase, EC 3.2.1.21, 3.2.1.74
   Cellobiose + H2O ⇌ 2 D-Glucose  (cytosol)
   Genes: k141_138_19 or k141_28_10

5. Beta-glucoside kinase
   ATP + Cellobiose + H2O → ADP + D-Glucose 6-phosphate + D-Glucose + H+  (cytosol)
   Genes: k141_104_21

6. FFSD_2
   H2O + Sucrose 6-phosphate → Beta-D-fructose + D-Glucose 6-phosphate  (cytosol)
   Genes: k141_39_12

7. Glycogen synthase  ADPGlc   4 units
   4 ADPglucose → 4 ADP + Glycogen 4 units linear glucan + 4 H+  (cytosol)
   Genes: k141_64_14

8. 1 4 alpha glucan branching enzyme  glyg4n   bglyg4n
   Glycogen 4 units linear glucan → Branching glycogen 4 units  (cytosol)
   Genes: k141_64_17

9. Glycogen phosphorylase  4 units
   Branching glycogen 4 units + 4 Phosphate → 4 D-Glucose 1-phosphate  (cytosol)
   Genes: k141_95_25

10. Glycogen phosphorylase  4 units
   Glycogen 4 units linear glucan + 4 Phosphate → 4 D-Glucose 1-phosphate  (cytosol)
   Genes: k141_95_25

11. Alpha glucosidase, EC 3.2.1.20
   H2O + Maltose → 2 D-Glucose  (cytosol)
   Genes: k141_65_143 or k141_65_91

12. MNXR86162
   Maltose + Phosphate → H2O + Maltose 6'-phosphate  (cytosol)
   Genes: k141_144_31

13. PGMT_2
   Beta D Glucose 1 phosphate → D-Glucose 6-phosphate  (cytosol)
   Genes: k141_161_3